Biotin metabolism in an organism or community that the file does not name
Subsystem of creole_kbase (oquinterol/GEMs-Phureja-Creole), a genome-scale metabolic model of an organism or community that the file does not name. It holds 3 reactions.
The model file names no subsystems; reactions are grouped by the subsystem or pathway that their identifiers have in BiGG, VMH, KEGG or MetaCyc, so a group may be only a fragment of its pathway.

1. 6-Carboxyhexanoyl-CoA:L-alanine C-carboxyhexanoyltransferase (rxn02297_c0), EC 2.3.1.47
   L-Alanine + H+ + Pimeloyl-CoA ⇌ CoA + CO2 + 8-Amino-7-oxononanoate  (cytosol)

2. S-Adenosyl-L-methionine:8-amino-7-oxononanoate aminotransferase (rxn02312_m0), EC 2.6.1.62
   S-Adenosyl-L-methionine + 8-Amino-7-oxononanoate ⇌ 7-8-Diaminononanoate + S-Adenosyl-4-methylthio-2-oxobutanoate  (m0)

3. 7,8-Diaminononanoate:carbon-dioxide cyclo-ligase (rxn02277_m0), EC 6.3.3.3
   ATP + CO2 + 7-8-Diaminononanoate ⇌ ADP + Phosphate + 3 H+ + Dethiobiotin  (m0)